filtered-Reactions.tbl (DriesClose/Validation-PaRMMoSaHN): L-arginine biosynthesis II (acetyl cycle)
Organism: an organism or community that the file does not name
10 reactions and 8 genes.

- H2O + 2 ATP + L-Glutamine + H2CO3 -> Phosphate + 2 H+ + 2 ADP + L-Glutamate + Carbamoylphosphate in the cytosol. hydrogen-carbonate:L-glutamine amido-ligase (ADP-forming, carbamate-phosphorylating) (EC 6.3.5.5, 2.7.2.9), encoded by EGBHEG_23000 and EGBHEG_23005.
- L-Glutamate + Acetyl-CoA -> H+ + CoA + N-Acetyl-L-glutamate in the cytosol. Acetyl-CoA:L-glutamate N-acetyltransferase (EC 2.3.1.1), encoded by EGBHEG_08770.
- ATP + N-Acetyl-L-glutamate <-> ADP + n-acetylglutamyl-phosphate in the cytosol. ATP:N-acetyl-L-glutamate 5-phosphotransferase (EC 2.7.2.8), encoded by EGBHEG_08765.
- Phosphate + NADP + 2-Acetamido-5-oxopentanoate <-> H+ + NADPH + n-acetylglutamyl-phosphate in the cytosol. N-acetyl-L-glutamate-5-semialdehyde:NADP+ 5-oxidoreductase (phosphrylating) (EC 1.2.1.38), encoded by EGBHEG_08775.
- L-Glutamate + N-Acetylornithine -> N-Acetyl-L-glutamate + Ornithine in the cytosol. N2-Acetyl-L-ornithine:L-glutamate N-acetyltransferase (EC 2.3.1.35), encoded by EGBHEG_08770.
- Carbamoylphosphate + Ornithine -> Phosphate + H+ + Citrulline in the cytosol. Carbamoyl-phosphate:L-ornithine carbamoyltransferase (EC 2.1.3.3), no gene assigned.
- ATP + L-Aspartate + Citrulline -> PPi + 2 H+ + AMP + L-Argininosuccinate in the cytosol. L-Citrulline:L-aspartate ligase (AMP-forming) (EC 6.3.4.5), encoded by EGBHEG_08785.
- L-Argininosuccinate <-> Fumarate + L-Arginine in the cytosol. 2-(Nomega-L-arginino)succinate arginine-lyase (fumarate-forming) (EC 4.3.2.1), encoded by EGBHEG_08780.
- 2-Oxoglutarate + N-Acetylornithine <-> L-Glutamate + 2-Acetamido-5-oxopentanoate in the cytosol. N2-Acetyl-L-ornithine:2-oxoglutarate aminotransferase (EC 2.6.1.11, 2.6.1.69), encoded by EGBHEG_08760.
- NH3 + 2 ATP + H2CO3 -> Phosphate + 2 H+ + 2 ADP + Carbamoylphosphate in the cytosol. rxn07456 (EC 6.3.5.5, 2.7.2.9), encoded by EGBHEG_23000 and EGBHEG_23005.

Genes: EGBHEG_08770, EGBHEG_23000, EGBHEG_23005, EGBHEG_08780, EGBHEG_08785, EGBHEG_08760, EGBHEG_08765, EGBHEG_08775